Phosphatidylcholine Biosynthesis PC(22:1(13Z)/22:6(4Z,7Z,10Z,13Z,16Z,19Z)) (SMP0070386, PW071402)

Organism: Mus musculus
Category: Metabolite Pathway / Metabolic
Propagated by homology from PW015721

Description:
Phosphatidylcholines (PC) are a class of phospholipids that incorporate a phosphocholine headgroup into a diacylglycerol backbone. They are the most abundant phospholipid in eukaryotic cell membranes and has both structural and signalling roles. In eukaryotes, there exist two phosphatidylcholine biosynthesis pathways: the Kennedy pathway and the methylation pathway. The Kennedy pathway begins with the direct phosphorylation of free choline into phosphocholine followed by conversion into CDP-choline and subsequently phosphatidylcholine. It is the major synthesis route in animals. The methylation pathway involves the 3 successive methylations of phosphatidylethanolamine to form phosphatidylcholine. The first reaction of the Kennedy pathway involves the cytosol-localized enzyme choline/ethanolamine kinase catalyzing the conversion of choline into phosphocholine. Second, choline-phosphate cytidylyltransferase, localized to the endoplasmic reticulum membrane, catalyzes the conversion of phosphocholine to CDP-choline. Last, choline/ethanolaminephosphotransferase catalyzes phosphatidylcholine biosynthesis from CDP-choline. It requires either magnesium or manganese ions as cofactors. A parallel Kennedy pathway forms phosphatidylethanolamine from ethanolamine - the only difference being a different enzyme, ethanolamine-phosphate cytidylyltransferase, catalyzing the second step. Phosphatidylethanolamine is also synthesized from phosphatidylserine in the mitochondrial membrane by phosphatidylserine decarboxylase. Phosphatidylethanolamine funnels into the methylation pathway in which phosphatidylethanolamine N-methyltransferase (PEMT) then catalyzes three sequential N-methylation steps to convert phosphatidylethanolamine to phosphatidylcholine. PEMT uses S-adenosyl-L-methionine as a methyl donor.

Reactions and transport:
1. PS(22:1(13Z)/22:6(4Z,7Z,10Z,13Z,16Z,19Z)) => PE(22:1(13Z)/22:6(4Z,7Z,10Z,13Z,16Z,19Z)) + Carbon dioxide; catalysed by Phosphatidylserine decarboxylase proenzyme, mitochondrial (Pisd)
2. Transport: PE(22:1(13Z)/22:6(4Z,7Z,10Z,13Z,16Z,19Z)) [Mitochondrial Inner Membrane] => PE(22:1(13Z)/22:6(4Z,7Z,10Z,13Z,16Z,19Z)) [Mitochondrial membrane]
3. Transport: PE(22:1(13Z)/22:6(4Z,7Z,10Z,13Z,16Z,19Z)) [Endoplasmic Reticulum Membrane] => PE(22:1(13Z)/22:6(4Z,7Z,10Z,13Z,16Z,19Z)) [Mitochondrial membrane]
4. PE(22:1(13Z)/22:6(4Z,7Z,10Z,13Z,16Z,19Z)) + S-Adenosylmethionine => S-Adenosylhomocysteine + PE-NMe(22:1(13Z)/22:6(4Z,7Z,10Z,13Z,16Z,19Z)); catalysed by Phosphatidylethanolamine N-methyltransferase (Pemt)
5. PE-NMe(22:1(13Z)/22:6(4Z,7Z,10Z,13Z,16Z,19Z)) + S-Adenosylmethionine => S-Adenosylhomocysteine + PE-NMe2(22:1(13Z)/22:6(4Z,7Z,10Z,13Z,16Z,19Z)); catalysed by Phosphatidylethanolamine N-methyltransferase (Pemt); EC 2.1.1.71
6. PE-NMe2(22:1(13Z)/22:6(4Z,7Z,10Z,13Z,16Z,19Z)) + S-Adenosylmethionine => PC(22:1(13Z)/22:6(4Z,7Z,10Z,13Z,16Z,19Z)) + S-Adenosylhomocysteine; catalysed by Phosphatidylethanolamine N-methyltransferase (Pemt); EC 2.1.1.71
7. Transport: PC(22:1(13Z)/22:6(4Z,7Z,10Z,13Z,16Z,19Z)) [Endoplasmic Reticulum Membrane] => PC(22:1(13Z)/22:6(4Z,7Z,10Z,13Z,16Z,19Z)) [Mitochondrial membrane]
8. Ethanolamine + Adenosine triphosphate => Adenosine diphosphate + Hydrogen Ion + O-Phosphoethanolamine; catalysed by Choline kinase alpha (Chka); EC 2.7.1.82
9. Cytidine triphosphate + O-Phosphoethanolamine => CDP-Ethanolamine + Pyrophosphate; catalysed by Ethanolamine-phosphate cytidylyltransferase (Pcyt2); EC 2.7.7.14
10. CDP-Ethanolamine + DG(22:1(13Z)/22:6(4Z,7Z,10Z,13Z,16Z,19Z)/0:0) => Cytidine monophosphate + PE(22:1(13Z)/22:6(4Z,7Z,10Z,13Z,16Z,19Z)); catalysed by Choline/ethanolaminephosphotransferase 1 (Cept1)
11. Choline + Adenosine triphosphate => Adenosine diphosphate + Phosphorylcholine; catalysed by Choline kinase alpha (Chka)
12. Cytidine triphosphate + Phosphorylcholine => CDP-Choline + Pyrophosphate; catalysed by Choline-phosphate cytidylyltransferase A (Pcyt1a); EC 2.7.7.15
13. DG(22:1(13Z)/22:6(4Z,7Z,10Z,13Z,16Z,19Z)/0:0) + CDP-Choline => Cytidine monophosphate + PC(22:1(13Z)/22:6(4Z,7Z,10Z,13Z,16Z,19Z)) + Hydrogen Ion; catalysed by Choline/ethanolaminephosphotransferase 1 (Cept1)

Proteins:
Choline-phosphate cytidylyltransferase A (Pcyt1a, P49586); Ethanolamine-phosphate cytidylyltransferase (Pcyt2, Q922E4); Choline kinase alpha (Chka, O54804); Choline/ethanolaminephosphotransferase 1 (Cept1, Q8BGS7); Phosphatidylethanolamine N-methyltransferase (Pemt, Q61907); Phosphatidylserine decarboxylase proenzyme, mitochondrial (Pisd, Q8BSF4)

Metabolites:
Adenosine diphosphate; Adenosine triphosphate; CDP-Choline; CDP-Ethanolamine; Carbon dioxide; Choline; Cytidine monophosphate; Cytidine triphosphate; DG(22:1(13Z)/22:6(4Z,7Z,10Z,13Z,16Z,19Z)/0:0); Ethanolamine; Hydrogen Ion; O-Phosphoethanolamine; PC(22:1(13Z)/22:6(4Z,7Z,10Z,13Z,16Z,19Z)); PE(22:1(13Z)/22:6(4Z,7Z,10Z,13Z,16Z,19Z)); PE-NMe(22:1(13Z)/22:6(4Z,7Z,10Z,13Z,16Z,19Z)); PE-NMe2(22:1(13Z)/22:6(4Z,7Z,10Z,13Z,16Z,19Z)); PS(22:1(13Z)/22:6(4Z,7Z,10Z,13Z,16Z,19Z)); Phosphorylcholine; Pyrophosphate; S-Adenosylhomocysteine; S-Adenosylmethionine

References:
PMID 15489334, PMID 21183079, PMID 19468303, PMID 15161093, PMID 12693553